Vitamin B12 metabolism in Corynebacterium amycolatum SK46
Subsystem of AGORA 1.03 Corynebacterium amycolatum SK46, a genome-scale metabolic model of Corynebacterium amycolatum SK46. It holds 33 reactions and 31 genes.

1. Cobinamide adenyltransferase (CBIAT), EC 2.5.1.17
   ATP + Cobinamide + H+ <=> Adenosyl cobinamide + triphosphate(5-)  (cytosol)
   Genes: g.2252.peg.593

2. Adenosyl cobinamide kinase (ADOCBIK), EC 2.7.1.156
   Adenosyl cobinamide + ATP => Adenosyl cobinamide phosphate + ADP + H+  (cytosol)
   Genes: g.2252.peg.1480

3. Adenosyl cobinamide phosphate guanyltransferase (ACBIPGT), EC 2.7.7.62
   Adenosyl cobinamide phosphate + GTP + H+ => Adenosine-GDP-cobinamide + Diphosphate  (cytosol)
   Genes: 553204.6.peg.2129

4. Adenosylcobalamin 5-phosphate synthase (ADOCBLS), EC 2.7.8.26
   Adenosine-GDP-cobinamide + N1-(alpha-D-ribosyl)-5,6-dimethylbenzimidazole => Adenosylcobalamin + GMP + H+  (cytosol)
   Genes: 553204.6.peg.2131

5. Adenosyl cobinamide kinase (GTP) (ADOCBIK2)
   Adenosyl cobinamide + GTP => Adenosyl cobinamide phosphate + GDP + H+  (cytosol)
   Genes: g.2252.peg.1480

6. precorrin-6A reductase (CPC6R), EC 1.3.1.54
   cobalt-precorrin 6 + H+ + NADPH => cobalt-dihydro-precorrin 6 + NADP+  (cytosol)
   Genes: 553204.6.peg.1273

7. precorrin-6Y C5,15-methyltransferase (decarboxylating) (CPC6MT), EC 2.1.1.132
   2 S-Adenosyl-L-methionine + cobalt-dihydro-precorrin 6 => 2 S-Adenosyl-L-homocysteine + CO2 + cobalt-precorrin 8 + H+  (cytosol)
   Genes: 553204.6.peg.1271

8. S adenosyl L methionine precorrin 1 C methyltransferase (P1CM)
   S-Adenosyl-L-methionine + Precorrin 1 <=> S-Adenosyl-L-homocysteine + dihydrosirohydrochlorin  (cytosol)
   Genes: g.2252.peg.1903 or g.2252.peg.873

9. S adenosyl L methionine uroporphyrinogen III C methyltransferase (UPP3MT3)
   S-Adenosyl-L-methionine + Uroporphyrinogen III <=> S-Adenosyl-L-homocysteine + H+ + Precorrin 1  (cytosol)
   Genes: g.2252.peg.873 or g.2252.peg.1903

10. precorrin-2 C20-methyltransferase (PC20M), EC 2.1.1.130
   S-Adenosyl-L-methionine + dihydrosirohydrochlorin => S-Adenosyl-L-homocysteine + H+ + Precorrin 3 A  (cytosol)
   Genes: g.2252.peg.596

11. Cobalamin biosynthesis protein CobG (PRE3A)
   H+ + 0.5 O2 + Precorrin 3 A <=> Precorrin 3B  (cytosol)
   Genes: g.2252.peg.599

12. precorrin-3B C17-methyltransferase (PC17M), EC 2.1.1.131
   S-Adenosyl-L-methionine + Precorrin 3B => S-Adenosyl-L-homocysteine + 3 H+ + Precorrin 4  (cytosol)
   Genes: g.2252.peg.596

13. precorrin-4 C11-methyltransferase (PC11M), EC 2.1.1.133
   S-Adenosyl-L-methionine + Precorrin 4 => S-Adenosyl-L-homocysteine + H+ + Precorrin 5  (cytosol)
   Genes: g.2252.peg.131

14. Precorrin 5 <=> Precorrin 6X (R05219), EC 2.1.1.152
   S-Adenosyl-L-methionine + H2O + Precorrin 5 => acetate + S-Adenosyl-L-homocysteine + H+ + Precorrin 6A  (cytosol)
   Genes: g.2252.peg.1845

15. precorrin-6A reductase (PC6AR), EC 1.3.1.54
   H+ + NADPH + Precorrin 6A => NADP+ + Precorrin 6B  (cytosol)
   Genes: g.2252.peg.676

16. precorrin-6Y C5,15-methyltransferase (decarboxylating) (PC6YM), EC 2.1.1.132
   2 S-Adenosyl-L-methionine + Precorrin 6B => 2 S-Adenosyl-L-homocysteine + CO2 + 2 H+ + Precorrin 8  (cytosol)
   Genes: g.2252.peg.807 or g.2252.peg.807

17. precorrin-8X methylmutase (PC8XM), EC 5.4.99.61
   H+ + Precorrin 8 => Hydrogenobyrinate  (cytosol)
   Genes: g.2252.peg.517 or g.2252.peg.365

18. Hydrogenobyrinate  <=> Hydrogenobyrinate a,c diamide (R05224)
   2 ATP + 2 L-glutamine + H2O + Hydrogenobyrinate => 2 ADP + 2 L-glutamate(1-) + H+ + Hydrogenobyrinate a,c diamide + Diphosphate  (cytosol)
   Genes: g.2252.peg.801

19. cobaltochelatase (COCHL), EC 6.6.1.2
   ATP + Co2+ + H2O + Hydrogenobyrinate a,c diamide => ADP + Cob(II)yrinate a,c diamide + 3 H+ + phosphate  (cytosol)
   Genes: 553204.6.peg.103 or 553204.6.peg.104

20. cob(II)yrinic acid a,c-diamide reductase (CYRDAR)
   2 Cob(II)yrinate a,c diamide + NADH => 2 Cob(I)yrinate a,c diamide + H+ + NAD+  (cytosol)
   Genes: 553204.6.peg.102 or 553204.6.peg.2094

21. cob(I)yrinic acid a,c-diamide adenosyltransferase (CYRDAAT), EC 2.5.1.17
   ATP + Cob(I)yrinate a,c diamide + H+ => Adenosyl cobyrinate diamide + triphosphate(5-)  (cytosol)
   Genes: 553204.6.peg.102 or 553204.6.peg.2094

22. adenosylcobyric acid synthase (glutamine-hydrolysing) (ADCYRS), EC 6.3.5.10
   Adenosyl cobyrinate diamide + 4 ATP + 4 L-glutamine + 4 H2O => adenosyl-cobyric acid + 4 ADP + 4 L-glutamate(1-) + 4 H+ + 4 phosphate  (cytosol)
   Genes: 553204.6.peg.108

23. adenosylcobinamide-phosphate synthase (ADCPS1), EC 6.3.1.10
   adenosyl-cobyric acid + 1-Aminopropan-2-ol + ATP => Adenosyl cobinamide + ADP + H+ + phosphate  (cytosol)
   Genes: g.2252.peg.311

24. adenosylcobinamide-phosphate synthase (ADCPS2), EC 6.3.1.10
   adenosyl-cobyric acid + D-1-Aminopropan-2-ol O-phosphate + ATP => Adenosyl cobinamide phosphate + ADP + H+ + phosphate  (cytosol)
   Genes: 553204.6.peg.1417

25. sirohydrochlorin cobaltochelatase (SHCHCC), EC 4.99.1.3
   Co2+ + dihydrosirohydrochlorin => cobalt-precorrin 2 + 3 H+  (cytosol)
   Genes: 553204.6.peg.100

26. precorrin-2 C20-methyltransferase (CPC2MT), EC 2.1.1.151
   S-Adenosyl-L-methionine + cobalt-precorrin 2 => S-Adenosyl-L-homocysteine + cobalt-precorrin 3 + H+  (cytosol)
   Genes: 553204.6.peg.1274

27. precorrin-3B C17-methyltransferase (CPC3MT), EC 2.1.1.131
   S-Adenosyl-L-methionine + cobalt-precorrin 3 => S-Adenosyl-L-homocysteine + cobalt-precorrin 4  (cytosol)
   Genes: 553204.6.peg.1274

28. precorrin-4 C11-methyltransferase (CPC4MT), EC 2.1.1.133
   S-Adenosyl-L-methionine + cobalt-precorrin 4 => S-Adenosyl-L-homocysteine + cobalt-precorrin 5 + H+  (cytosol)
   Genes: 553204.6.peg.1272

29. precorrin-8X methylmutase (CPC8MM), EC 5.4.99.60
   cobalt-precorrin 8 <=> Cobyrinate  (cytosol)
   Genes: 553204.6.peg.1275

30. Cob(II)yrinate a,c-diamide synthase (glutamine-hydrolysing) (CYRDAS)
   2 ATP + Cobyrinate + 2 L-glutamine + H2O => 2 ADP + Cob(II)yrinate a,c diamide + 2 L-glutamate(1-) + H+ + Diphosphate  (cytosol)
   Genes: 553204.6.peg.101

31. alpha-ribazole 5-phosphate phosphatase (RZ5PP), EC 3.1.3.73
   N1-(5-Phospho-alpha-D-ribosyl)-5,6-dimethylbenzimidazole + H2O => phosphate + N1-(alpha-D-ribosyl)-5,6-dimethylbenzimidazole  (cytosol)
   Genes: unknown gene

32. sirohydrochlorin ferrochelatase (SHCHF), EC 4.99.1.4
   Fe2+ + sirohydrochlorin => 3 H+ + Siroheme  (cytosol)
   Genes: g.2252.peg.1627 or g.2252.peg.873

33. threonine-phosphate decarboxylase (THRPD)
   H+ + L-Threonine O-3-phosphate => D-1-Aminopropan-2-ol O-phosphate + CO2  (cytosol)
   Genes: g.2252.peg.920

Genes: 553204.6.peg.2129, g.2252.peg.311, 553204.6.peg.1417, 553204.6.peg.108, g.2252.peg.1480, 553204.6.peg.2131, g.2252.peg.593, 553204.6.peg.103, 553204.6.peg.104, 553204.6.peg.1274, 553204.6.peg.1272, 553204.6.peg.1271, 553204.6.peg.1273, 553204.6.peg.1275, 553204.6.peg.102, 553204.6.peg.2094, 553204.6.peg.101, g.2252.peg.1903, g.2252.peg.873, g.2252.peg.131, g.2252.peg.596, g.2252.peg.676, g.2252.peg.807, g.2252.peg.517, g.2252.peg.365, g.2252.peg.599, g.2252.peg.1845, g.2252.peg.801, 553204.6.peg.100, g.2252.peg.1627, g.2252.peg.920